phaeogem Ectocarpus sp6 SP: ceramide and sphingolipid recycling and degradation (yeast)
Organism: Ectocarpus
7 reactions and 14 genes.

1. Phytoceramidase
   a very-long-chain (2'R)-2'-hydroxy-phytoceramide + H2O -> a phytosphingosine + a very-long-chain (2R)-2-hydroxy fatty acid  (cytosol)
   Genes: Ecto_sp6_S_contig54_13982_1

2. RXN-13733
   a dihydroceramide + H2O <-> sphinganine + a carboxylate  (cytosol)
   Genes: Ecto_sp6_S_contig54_13982_1

3. ATP:sphinganine 1-phosphotransferase
   sphinganine + ATP -> H+ + sphinganine 1-phosphate + ADP  (cytosol)
   Genes: (Ecto_sp6_S_contig11_1234_1) or (Ecto_sp6_S_contig6_14612_1)

4. Sphinganine-1-phosphate pamlmitaldehyde-lyase
   sphinganine 1-phosphate -> hexadecanal + O-phosphoethanolamine  (cytosol)
   Genes: Ecto_sp6_S_contig5_13180_1

5. Palmitate:CoA ligase (AMP-forming)
   palmitate + CoA + ATP -> palmitoyl-CoA + diphosphate + AMP  (cytosol)
   Genes: (Ecto_sp6_S_contig19_5563_1) or (Ecto_sp6_S_contig27_8135_1) or (Ecto_sp6_S_contig5_13265_1) or (Ecto_sp6_S_contig35_10490_1) or (Ecto_sp6_S_contig49_12998_1) or (Ecto_sp6_S_contig46_12697_1) or (Ecto_sp6_S_contig7_16180_1) or (Ecto_sp6_S_contig5_13268_1) or (Ecto_sp6_S_contig22_6790_1) or (Ecto_sp6_S_contig5_13269_1)

6. PHS kinase
   ATP + phytosphingosine -> H+ + phytosphingosine (C18) 1-phosphate + ADP  (cytosol)
   Genes: (Ecto_sp6_S_contig11_1234_1) or (Ecto_sp6_S_contig6_14612_1)

7. RXN-13729
   phytosphingosine (C18) 1-phosphate -> (R)-2-hydroxyhexadecanal + O-phosphoethanolamine  (cytosol)
   Genes: Ecto_sp6_S_contig5_13180_1